One subsystem of SRR9205717.asm1 (Gibbons-Lab/2021_microbiome_course_data), a genome-scale metabolic model of an organism or community that the file does not name: 5 reactions and 3 genes.
The model file names no subsystems; reactions are grouped by the subsystem or pathway that their identifiers have in BiGG, VMH, KEGG or MetaCyc, so a group may be only a fragment of its pathway.

1. Hydroxymethylpyrimidine kinase (CTP)
   4-Amino-5-hydroxymethyl-2-methylpyrimidine + CTP → 4-Amino-2-methyl-5-phosphomethylpyrimidine + CDP + H+  (cytosol)
   Genes: k141_113_147
   MetaNetX MNXR143165

2. Hydroxymethylpyrimidine kinase (UTP)
   4-Amino-5-hydroxymethyl-2-methylpyrimidine + UTP → 4-Amino-2-methyl-5-phosphomethylpyrimidine + H+ + UDP  (cytosol)
   Genes: k141_113_147
   MetaNetX MNXR143166

3. Hydroxymethylpyrimidine kinase (GTP)
   4-Amino-5-hydroxymethyl-2-methylpyrimidine + GTP → 4-Amino-2-methyl-5-phosphomethylpyrimidine + GDP + H+  (cytosol)
   Genes: k141_113_147
   MetaNetX MNXR143167

4. 5,10-methylenetetrahydrofolate reductase (FADH2), EC 1.7.99.5
   Flavin adenine dinucleotide reduced + H+ + 5,10-Methylenetetrahydrofolate → 5-Methyltetrahydrofolate + Flavin adenine dinucleotide oxidized  (cytosol)
   Genes: k141_41_5
   MetaNetX MNXR101753

5. Phosphopantothenate-cysteine ligase, EC 6.3.2.5
   D-4'-Phosphopantothenate + CTP + L-Cysteine → N-((R)-4-Phosphopantothenoyl)-L-cysteine + CDP + H+ + Phosphate  (cytosol)
   Genes: k141_61_6
   MetaNetX MNXR103118

Subsystem: Vitamins and Cofactor Biosynthesis